Cardiolipin Biosynthesis CL(a-13:0/a-17:0/i-19:0/i-22:0)[rac] (SMP0366486)

Organism: Homo sapiens
Category: Metabolite Pathway / Metabolic

Reactions among these elements
1. Dihydroxyacetone phosphate + NADH => Glycerol 3-phosphate + NAD; catalysed by Glycerol-3-phosphate dehydrogenase [NAD(+)], cytoplasmic (GPD1)
2. Anteisotridecanoyl-CoA + Glycerol 3-phosphate => Coenzyme A + LysoPA(a-13:0/0:0); catalysed by Glycerol-3-phosphate acyltransferase (GPAM)
3. LysoPA(a-13:0/0:0) + Anteisoheptadecanoyl-CoA => PA(a-13:0/a-17:0) + Coenzyme A; catalysed by 1-Acyl-sn-glycerol-3-phosphate acyltransferase epsilon (AGPAT5)
4. Cytidine triphosphate + PA(a-13:0/a-17:0) => Pyrophosphate + CDP-DG(a-13:0/a-17:0); catalysed by Phosphatidate cytidylyltransferase 2 (CDS2)
5. CDP-DG(a-13:0/a-17:0) + Glycerol 3-phosphate => PGP(a-13:0/a-17:0) + Cytidine monophosphate; catalysed by CDP-diacylglycerol--glycerol-3-phosphate 3-phosphatidyltransferase, mitochondrial (PGS1)

Proteins
Glycerol-3-phosphate dehydrogenase [NAD(+)], cytoplasmic (GPD1, P21695); 1-Acyl-sn-glycerol-3-phosphate acyltransferase epsilon (AGPAT5, Q9NUQ2); Phosphatidate cytidylyltransferase 2 (CDS2, O95674); CDP-diacylglycerol--glycerol-3-phosphate 3-phosphatidyltransferase, mitochondrial (PGS1, Q32NB8); Phosphatidylglycerophosphatase and protein-tyrosine phosphatase 1 (PTPMT1, Q8WUK0); Cardiolipin synthase (CRLS1, Q9UJA2); Glycerol-3-phosphate acyltransferase

Genes in the diagram
GPAM

Metabolites
Anteisoheptadecanoyl-CoA; Anteisotridecanoyl-CoA; CDP-DG(a-13:0/a-17:0); CDP-DG(i-19:0/i-22:0); Coenzyme A; Cytidine monophosphate; Cytidine triphosphate; Dihydroxyacetone phosphate; Glycerol 3-phosphate; Hydrogen Ion; LysoPA(a-13:0/0:0); NAD; NADH; PA(a-13:0/a-17:0); PG(16:0/16:0); PGP(a-13:0/a-17:0); Phosphate; Pyrophosphate; Water

Summary
Cardiolipin (CL) is an important component of the inner mitochondrial membrane where it constitutes about 20% of the total lipid composition. It is essential for the optimal function of numerous enzymes that are involved in mitochondrial energy metabolism (Wikipedia). Cardiolipin biosynthesis occurs mainly in the mitochondria, but there also exists an alternative synthesis route for CDP-diacylglycerol that takes place in the endoplasmic reticulum. This second route may supplement this pathway. All membrane-localized enzymes are coloured dark green in the image. First, dihydroxyacetone phosphate (or glycerone phosphate) from glycolysis is used by the cytosolic enzyme glycerol-3-phosphate dehydrogenase [NAD(+)] to synthesize sn-glycerol 3-phosphate. Second, the mitochondrial outer membrane enzyme glycerol-3-phosphate acyltransferase esterifies an acyl-group to the sn-1 position of sn-glycerol 3-phosphate to form 1-acyl-sn-glycerol 3-phosphate (lysophosphatidic acid or LPA). Third, the enzyme 1-acyl-sn-glycerol-3-phosphate acyltransferase converts LPA into phosphatidic acid (PA or 1,2-diacyl-sn-glycerol 3-phosphate) by esterifying an acyl-group to the sn-2 position of the glycerol backbone. PA is then transferred to the inner mitochondrial membrane to continue cardiolipin synthesis. Fourth, magnesium-dependent phosphatidate cytidylyltransferase catalyzes the conversion of PA into CDP-diacylglycerol. Fifth, CDP-diacylglycerol--glycerol-3-phosphate 3-phosphatidyltransferase synthesizes phosphatidylglycerophosphate (PGP). Sixth, phosphatidylglycerophosphatase and protein-tyrosine phosphatase dephosphorylates PGP to form phosphatidylglycerol (PG). Last, cardiolipin synthase catalyzes the synthesis of cardiolipin by transferring a phosphatidyl group from a second CDP-diacylglycerol to PG. It requires a divalent metal cation cofactor.

References
PMID 16678169, PMID 21173190, PMID 22409430, PMID 16460752, PMID 24549054, PMID 7772607, PMID 14702039, PMID 17974005